One subsystem of Prevotella_corporis_DSM_18810 (opencobra/cobratoolbox), a genome-scale metabolic model of Prevotella corporis DSM 18810 = JCM 8529: 7 reactions and 7 genes.

1. 3-deoxy-D-arabino-heptulosonate 7-phosphate synthetase, EC 2.5.1.54
   Water + D-Erythrose 4-phosphate + Phosphoenolpyruvate => hydrogenphosphate + 2-Dehydro-3-deoxy-D-arabino-heptonate 7-phosphate  (cytosol)
   Genes: unknown genes and g.207237.CDS.260

2. 3-dehydroquinate synthase, EC 4.2.3.4
   2-Dehydro-3-deoxy-D-arabino-heptonate 7-phosphate => hydrogenphosphate + 3-Dehydroquinate  (cytosol)
   Genes: g.207237.CDS.1285

3. 3-dehydroquinate dehydratase, irreversible, EC 4.2.1.10
   3-Dehydroquinate => Water + 3-Dehydroshikimate  (cytosol)
   Genes: g.207237.CDS.1363

4. shikimate dehydrogenase, EC 1.1.1.25, 1.1.1.282
   proton + Nicotinamide adenine dinucleotide phosphate - reduced + 3-Dehydroshikimate <=> Nicotinamide adenine dinucleotide phosphate + Shikimate  (cytosol)
   Genes: g.207237.CDS.1062

5. shikimate kinase, EC 2.7.1.71
   ATP + Shikimate => proton + ADP + Shikimate 5-phosphate  (cytosol)
   Genes: g.207237.CDS.736

6. 3-phosphoshikimate 1-carboxyvinyltransferase, EC 2.5.1.19
   Phosphoenolpyruvate + Shikimate 5-phosphate <=> hydrogenphosphate + 5-O-(1-Carboxyvinyl)-3-phosphoshikimate  (cytosol)
   Genes: g.207237.CDS.842

7. chorismate synthase, EC 4.2.3.5
   5-O-(1-Carboxyvinyl)-3-phosphoshikimate => hydrogenphosphate + chorismate  (cytosol)
   Genes: g.207237.CDS.2294

Subsystem: Phenylalanine metabolism